Reactions with no subsystem in an organism or community that the file does not name
Subsystem of E. coli iJR904 (bioasp/meneco-pp), a genome-scale metabolic model of an organism or community that the file does not name. It holds 18 reactions.

1. ALDD19x
   H2O + NAD+ + Phenylacetaldehyde → 2 H+ + Phenylacetic acid + NADH  (cytosol)

2. DsbC:glutathione thiotransferase (DSBCGT)
   Protein disulfide isomerase II (oxidized) + 2 Reduced glutathione → Oxidized glutathione + Protein disulfide isomerase II (reduced)  (periplasm)

3. DsbD reductase (DSBDR)
   Fused thiol:disulfide interchange protein (oxidized) + Reduced thioredoxin → Fused thiol:disulfide interchange protein (reduced) + Oxidized thioredoxin  (cytosol)

4. DsbG:glutathione thiotransferase (DSBGGT)
   Periplasmic disulfide isomerase/thiol-disulphide oxidase (oxidized) + 2 Reduced glutathione → Oxidized glutathione + Periplasmic disulfide isomerase/thiol-disulphide oxidase (reduced)  (periplasm)

5. Flavodoxin reductase (NADPH) (FLDR), EC 1.19.1.1, 1.19.1.
   Flavodoxin (oxidized) - obsolete + H+ + NADPH → NADP+ + Flavodoxin (reduced) - obsolete  (cytosol)

6. Glutaredoxin reductase (GRXR), EC 1.8.4.2
   Glutaredoxin (oxidized) + 2 Reduced glutathione → Glutaredoxin (reduced) + Oxidized glutathione  (cytosol)

7. KAT2
   3-Oxohexanoyl-CoA + CoA → Butanoyl-CoA + Acetyl-CoA  (cytosol)

8. KAT3
   3-Oxooctanoyl-CoA + CoA → Hexanoyl-CoA (n-C6:0CoA) + Acetyl-CoA  (cytosol)

9. KAT4
   3-Oxodecanoyl-CoA + CoA → Octanoyl-CoA (n-C8:0CoA) + Acetyl-CoA  (cytosol)

10. KAT5
   3-Oxododecanoyl-CoA + CoA → Decanoyl-CoA (n-C10:0CoA) + Acetyl-CoA  (cytosol)

11. KAT6
   3-Oxotetradecanoyl-CoA + CoA → Dodecanoyl-CoA (n-C12:0CoA) + Acetyl-CoA  (cytosol)

12. KAT7
   3-Oxohexadecanoyl-CoA + CoA → Tetradecanoyl-CoA (n-C14:0CoA) + Acetyl-CoA  (cytosol)

13. KAT8
   3oodcoa + CoA → Palmitoyl-CoA (n-C16:0CoA) + Acetyl-CoA  (cytosol)

14. ODECOAI
   Octadecenoyl-CoA (n-C18:1CoA) → Trans-Octadec-2-enoyl-CoA  (cytosol)

15. Phosphonate hydrogenase (periplasm) (PPTHpp)
   H2O + Phosphonate → Hydrogen + Phosphate  (periplasm)

16. Superoxide dismutase (SPODMpp), EC 1.15.1.1
   2 H+ + 2 Superoxide anion → Hydrogen peroxide + O2  (periplasm)

17. TDECOAI
   Tetradecenoyl-CoA (n-C14:1CoA) → Trans-Tetradec-2-enoyl-CoA  (cytosol)

18. VPAMT
   3-Methyl-2-oxobutanoate + ala-L → Pyruvate + val-L  (cytosol)